One subsystem of 2702.174 (emmamglass/bacterialvaginosis_interactions), a genome-scale metabolic model of Gardnerella vaginalis: 4 reactions and 4 genes.
The model file names no subsystems; reactions are grouped by the subsystem or pathway that their identifiers have in BiGG, VMH, KEGG or MetaCyc, so a group may be only a fragment of its pathway.
The model names genes by KEGG entries, such as gva:HMPREF0424_0867. These are probably homologs, not this organism's own genes.

1. Complex_II, EC 1.3.5.1
   Succinate + Q <=> QH2 + Fumarate  (cytosol)
   Genes: gva:HMPREF0424_0867 or gva:HMPREF0424_0636

2. Fumarate Hydratase, EC 4.2.1.2
   L-Malate <=> H2O + Fumarate  (cytosol)
   Genes: ccv:CCV52592_0433

3. Malate Dehydrogenase (Nad), EC 1.1.1.299, 1.1.1.37
   L-Malate + NAD <=> NADH + Oxaloacetate + H+  (cytosol)
   Genes: gva:HMPREF0424_0584

4. Acetyl-Coa:Oxaloacetate C-Acetyltransferase [(Pro-S)-Carboxymethyl-Forming, Adp-Phosphorylating], EC 2.3.3.8
   Citrate + ATP + CoA <=> ADP + Phosphate + Acetyl-CoA + Oxaloacetate  (cytosol)

Subsystem: Citrate cycle (TCA cycle)